Pathway: Biosynthesis of secondary metabolites - Brevibacillus agri (part 1 of 2)
KEGG pathway bagr01110
Organism: Brevibacillus agri (Prokaryotes > Bacteria > Bacilli > Brevibacillus)
Genes are placed on KEGG's reference pathway by orthology. The organism may not use every step.
Only part of this genome's gene assignments is listed here.
Class: Pathway map

Valine/isoleucine biosynthesis, pyruvate => valine / 2-oxobutanoate => isoleucine (module M00019, complete in this genome):
(1) Pyruvate <=> (S)-2-Acetolactate. (S)-2-Acetolactate + CO2 <=> 2 Pyruvate (R00226, EC 2.2.1.6). Catalysed by acetolactate synthase I/II/III large subunit: ilvB (BA6348_20850); acetolactate synthase I/III small subunit: BA6348_20845.
(2) (S)-2-Acetolactate <=> 3-Hydroxy-3-methyl-2-oxobutanoic acid (R05071, EC 1.1.1.86). Catalysed by ketol-acid reductoisomerase: BA6348_20840.
(3) 3-Hydroxy-3-methyl-2-oxobutanoic acid <=> (R)-2,3-Dihydroxy-3-methylbutanoate. (R)-2,3-Dihydroxy-3-methylbutanoate + NADP+ <=> 3-Hydroxy-3-methyl-2-oxobutanoic acid + NADPH + H+ (R04440, EC 1.1.1.86). Catalysed by ketol-acid reductoisomerase: BA6348_20840.
- Alternative to steps 2-3: (S)-2-Acetolactate => (R)-2,3-Dihydroxy-3-methylbutanoate. (R)-2,3-Dihydroxy-3-methylbutanoate + NADP+ <=> (S)-2-Acetolactate + NADPH + H+ (R04439, EC 1.1.1.86). Catalysed by ketol-acid reductoisomerase: BA6348_20840.
(4) (R)-2,3-Dihydroxy-3-methylbutanoate <=> 3-Methyl-2-oxobutanoic acid. (R)-2,3-Dihydroxy-3-methylbutanoate <=> 3-Methyl-2-oxobutanoic acid + H2O (R04441, EC 4.2.1.9). Catalysed by dihydroxy-acid dehydratase: ilvD (BA6348_09595).
(5) 3-Methyl-2-oxobutanoic acid <=> L-Valine. L-Valine + 2-Oxoglutarate <=> 3-Methyl-2-oxobutanoic acid + L-Glutamate (R01214, EC 2.6.1.42). Catalysed by branched-chain amino acid aminotransferase: BA6348_20975.
(6) New starting compound: 2-Oxobutanoate <=> (S)-2-Aceto-2-hydroxybutanoate. Pyruvate + 2-Oxobutanoate <=> (S)-2-Aceto-2-hydroxybutanoate + CO2 (R08648, EC 2.2.1.6). Catalysed by acetolactate synthase I/II/III large subunit: ilvB; acetolactate synthase I/III small subunit: BA6348_20845.
(7) (S)-2-Aceto-2-hydroxybutanoate <=> (R)-3-Hydroxy-3-methyl-2-oxopentanoate (R05069, EC 1.1.1.86). Catalysed by ketol-acid reductoisomerase: BA6348_20840.
(8) (R)-3-Hydroxy-3-methyl-2-oxopentanoate <=> (R)-2,3-Dihydroxy-3-methylpentanoate. (R)-2,3-Dihydroxy-3-methylpentanoate + NADP+ <=> (R)-3-Hydroxy-3-methyl-2-oxopentanoate + NADPH + H+ (R05068, EC 1.1.1.86). Catalysed by ketol-acid reductoisomerase: BA6348_20840.
(9) (R)-2,3-Dihydroxy-3-methylpentanoate <=> (S)-3-Methyl-2-oxopentanoic acid. (R)-2,3-Dihydroxy-3-methylpentanoate <=> (S)-3-Methyl-2-oxopentanoic acid + H2O (R05070, EC 4.2.1.9). Catalysed by dihydroxy-acid dehydratase: ilvD.
(10) (S)-3-Methyl-2-oxopentanoic acid <=> L-Isoleucine. L-Isoleucine + 2-Oxoglutarate <=> (S)-3-Methyl-2-oxopentanoic acid + L-Glutamate (R02199, EC 2.6.1.42). Catalysed by branched-chain amino acid aminotransferase: BA6348_20975.

Histidine biosynthesis, PRPP => histidine (module M00026, complete in this genome):
(1) 5-Phospho-alpha-D-ribose 1-diphosphate <=> 1-(5-Phospho-D-ribosyl)-ATP. 1-(5-Phospho-D-ribosyl)-ATP + Diphosphate <=> ATP + 5-Phospho-alpha-D-ribose 1-diphosphate (R01071, EC 2.4.2.17). Catalysed by ATP phosphoribosyltransferase: BA6348_05680; ATP phosphoribosyltransferase regulatory subunit: BA6348_05675.
(2) 1-(5-Phospho-D-ribosyl)-ATP <=> Phosphoribosyl-AMP. 1-(5-Phospho-D-ribosyl)-ATP + H2O <=> Phosphoribosyl-AMP + Diphosphate (R04035, EC 3.6.1.31). Catalysed by phosphoribosyl-AMP cyclohydrolase / phosphoribosyl-ATP pyrophosphohydrolase: BA6348_05710.
(3) Phosphoribosyl-AMP <=> 5-(5-Phospho-D-ribosylaminoformimino)-1-(5-phosphoribosyl)-imidazole-4-carboxamide. Phosphoribosyl-AMP + H2O <=> 5-(5-Phospho-D-ribosylaminoformimino)-1-(5-phosphoribosyl)-imidazole-4-carboxamide (R04037, EC 3.5.4.19). Catalysed by phosphoribosyl-AMP cyclohydrolase / phosphoribosyl-ATP pyrophosphohydrolase: BA6348_05710.
(4) 5-(5-Phospho-D-ribosylaminoformimino)-1-(5-phosphoribosyl)-imidazole-4-carboxamide <=> N-(5'-Phospho-D-1'-ribulosylformimino)-5-amino-1-(5''-phospho-D-ribosyl)-4-imidazolecarboxamide (R04640, EC 5.3.1.16). Catalysed by phosphoribosylformimino-5-aminoimidazole carboxamide ribotide isomerase: hisA (BA6348_05700).
(5) N-(5'-Phospho-D-1'-ribulosylformimino)-5-amino-1-(5''-phospho-D-ribosyl)-4-imidazolecarboxamide <=> D-erythro-1-(Imidazol-4-yl)glycerol 3-phosphate. N-(5'-Phospho-D-1'-ribulosylformimino)-5-amino-1-(5''-phospho-D-ribosyl)-4-imidazolecarboxamide + L-Glutamine <=> D-erythro-1-(Imidazol-4-yl)glycerol 3-phosphate + 1-(5'-Phosphoribosyl)-5-amino-4-imidazolecarboxamide + L-Glutamate (R04558, EC 4.3.2.10). Catalysed by imidazole glycerol-phosphate synthase subunit HisF: BA6348_05705; imidazole glycerol-phosphate synthase subunit HisH: hisH (BA6348_05695).
(6) D-erythro-1-(Imidazol-4-yl)glycerol 3-phosphate <=> 3-(Imidazol-4-yl)-2-oxopropyl phosphate. D-erythro-1-(Imidazol-4-yl)glycerol 3-phosphate <=> 3-(Imidazol-4-yl)-2-oxopropyl phosphate + H2O (R03457, EC 4.2.1.19). Catalysed by imidazoleglycerol-phosphate dehydratase: BA6348_05690.
(7) 3-(Imidazol-4-yl)-2-oxopropyl phosphate <=> L-Histidinol phosphate. L-Histidinol phosphate + 2-Oxoglutarate <=> 3-(Imidazol-4-yl)-2-oxopropyl phosphate + L-Glutamate (R03243, EC 2.6.1.9). Catalysed by histidinol-phosphate aminotransferase: BA6348_16700.
(8) L-Histidinol phosphate <=> L-Histidinol. L-Histidinol phosphate + H2O <=> L-Histidinol + Orthophosphate (R03013, EC 3.1.3.15). Catalysed by histidinol-phosphatase (PHP family): BA6348_02690, BA6348_09190.
(9) L-Histidinol <=> L-Histidinal. L-Histidinol + NAD+ <=> L-Histidinal + NADH + H+ (R03012, EC 1.1.1.23). Catalysed by histidinol dehydrogenase: hisD (BA6348_05685).
(10) L-Histidinal <=> L-Histidine. L-Histidinal + H2O + NAD+ <=> L-Histidine + NADH + H+ (R01163, EC 1.1.1.23). Catalysed by histidinol dehydrogenase: hisD.

Shikimate pathway, phosphoenolpyruvate + erythrose-4P => chorismate (module M00022, complete in this genome):
(1) Phosphoenolpyruvate + D-Erythrose 4-phosphate <=> 2-Dehydro-3-deoxy-D-arabino-heptonate 7-phosphate. Phosphoenolpyruvate + D-Erythrose 4-phosphate + H2O <=> 2-Dehydro-3-deoxy-D-arabino-heptonate 7-phosphate + Orthophosphate (R01826, EC 2.5.1.54). Catalysed by 3-deoxy-7-phosphoheptulonate synthase / chorismate mutase: BA6348_10095.
(2) 2-Dehydro-3-deoxy-D-arabino-heptonate 7-phosphate <=> 3-Dehydroquinate. 2-Dehydro-3-deoxy-D-arabino-heptonate 7-phosphate <=> 3-Dehydroquinate + Orthophosphate (R03083, EC 4.2.3.4). Catalysed by 3-dehydroquinate synthase: BA6348_16740.
(3) 3-Dehydroquinate <=> 3-Dehydroshikimate. 3-Dehydroquinate <=> 3-Dehydroshikimate + H2O (R03084, EC 4.2.1.10). Catalysed by 3-dehydroquinate dehydratase II: BA6348_15045, aroQ (BA6348_17525).
(4) 3-Dehydroshikimate <=> Shikimate. Shikimate + NADP+ <=> 3-Dehydroshikimate + NADPH + H+ (R02413, EC 1.1.1.25). Catalysed by shikimate dehydrogenase: BA6348_19115.
(5) Shikimate <=> Shikimate 3-phosphate. ATP + Shikimate <=> ADP + Shikimate 3-phosphate (R02412, EC 2.7.1.71). Catalysed by shikimate kinase: BA6348_17635.
(6) Shikimate 3-phosphate <=> 5-O-(1-Carboxyvinyl)-3-phosphoshikimate. Phosphoenolpyruvate + Shikimate 3-phosphate <=> Orthophosphate + 5-O-(1-Carboxyvinyl)-3-phosphoshikimate (R03460, EC 2.5.1.19). Catalysed by 3-phosphoshikimate 1-carboxyvinyltransferase: aroA (BA6348_16690).
(7) 5-O-(1-Carboxyvinyl)-3-phosphoshikimate <=> Chorismate. 5-O-(1-Carboxyvinyl)-3-phosphoshikimate <=> Chorismate + Orthophosphate (R01714, EC 4.2.3.5). Catalysed by chorismate synthase: BA6348_16745.

Glyoxylate cycle (module M00012, complete in this genome):
(1) Acetyl-CoA + Oxaloacetate <=> Citrate. Citrate + CoA <=> Acetyl-CoA + H2O + Oxaloacetate (R00351, EC 2.3.3.1). Catalysed by citrate synthase: BA6348_00325, BA6348_03570, BA6348_22005.
(2) Citrate <=> cis-Aconitate. Citrate <=> cis-Aconitate + H2O (R01325, EC 4.2.1.3). Catalysed by aconitate hydratase: acnA (BA6348_09920).
(3) cis-Aconitate <=> Isocitrate. Isocitrate <=> cis-Aconitate + H2O (R01900, EC 4.2.1.3). Catalysed by aconitate hydratase: acnA.
(4) Isocitrate <=> Glyoxylate. Isocitrate <=> Succinate + Glyoxylate (R00479, EC 4.1.3.1). Catalysed by isocitrate/methylisocitrate lyase: BA6348_02725.
(5) Acetyl-CoA + Glyoxylate <=> (S)-Malate. (S)-Malate + CoA <=> Acetyl-CoA + H2O + Glyoxylate (R00472, EC 2.3.3.9). Catalysed by malate synthase: BA6348_02730.
(6) (S)-Malate <=> Oxaloacetate. (S)-Malate + NAD+ <=> Oxaloacetate + NADH + H+ (R00342, EC 1.1.1.37). Catalysed by malate dehydrogenase: mdh (BA6348_04375), mdh (BA6348_21995), mdh (BA6348_25025).

Threonine biosynthesis, aspartate => homoserine => threonine (module M00018, complete in this genome):
(1) L-Aspartate <=> 4-Phospho-L-aspartate. ATP + L-Aspartate <=> ADP + 4-Phospho-L-aspartate (R00480, EC 2.7.2.4). Catalysed by aspartate kinase: BA6348_07295, BA6348_13520, BA6348_20450.
(2) 4-Phospho-L-aspartate <=> L-Aspartate 4-semialdehyde. L-Aspartate 4-semialdehyde + Orthophosphate + NADP+ <=> 4-Phospho-L-aspartate + NADPH + H+ (R02291, EC 1.2.1.11). Catalysed by aspartate-semialdehyde dehydrogenase: BA6348_13515.
(3) L-Aspartate 4-semialdehyde <=> L-Homoserine. L-Homoserine + NAD+ <=> L-Aspartate 4-semialdehyde + NADH + H+ (R01773, EC 1.1.1.3). Catalysed by homoserine dehydrogenase: BA6348_12310, BA6348_14865, BA6348_19710. Alternatively: L-Homoserine + NADP+ <=> L-Aspartate 4-semialdehyde + NADPH + H+ (R01775, EC 1.1.1.3). Catalysed by homoserine dehydrogenase: BA6348_12310, BA6348_14865, BA6348_19710.
(4) L-Homoserine <=> O-Phospho-L-homoserine. ATP + L-Homoserine <=> ADP + O-Phospho-L-homoserine (R01771, EC 2.7.1.39). Catalysed by homoserine kinase: BA6348_19700.
(5) O-Phospho-L-homoserine <=> L-Threonine. O-Phospho-L-homoserine + H2O <=> L-Threonine + Orthophosphate (R01466, EC 4.2.3.1). Catalysed by threonine synthase: BA6348_19705.

Lysine biosynthesis, DAP aminotransferase pathway, aspartate => lysine (module M00527, complete in this genome):
(1) L-Aspartate <=> 4-Phospho-L-aspartate. Reaction R00480 (BA6348_07295, BA6348_13520, BA6348_20450), as in step 1 of module M00018.
(2) 4-Phospho-L-aspartate <=> L-Aspartate 4-semialdehyde. Reaction R02291 (BA6348_13515), as in step 2 of module M00018.
(3) L-Aspartate 4-semialdehyde <=> (2S,4S)-4-Hydroxy-2,3,4,5-tetrahydrodipicolinate. Reaction R10147.
(4) (2S,4S)-4-Hydroxy-2,3,4,5-tetrahydrodipicolinate <=> 2,3,4,5-Tetrahydrodipicolinate. Reaction R04198 or R04199.
(5) 2,3,4,5-Tetrahydrodipicolinate <=> LL-2,6-Diaminoheptanedioate. LL-2,6-Diaminoheptanedioate + 2-Oxoglutarate <=> 2,3,4,5-Tetrahydrodipicolinate + L-Glutamate + H2O (R07613, EC 2.6.1.83). Catalysed by LL-diaminopimelate aminotransferase: BA6348_07135.
(6) LL-2,6-Diaminoheptanedioate <=> meso-2,6-Diaminoheptanedioate (R02735, EC 5.1.1.7). Catalysed by diaminopimelate epimerase: BA6348_10340.
(7) meso-2,6-Diaminoheptanedioate <=> L-Lysine. meso-2,6-Diaminoheptanedioate <=> L-Lysine + CO2 (R00451, EC 4.1.1.20). Catalysed by diaminopimelate decarboxylase: BA6348_09780, lysA (BA6348_17085).

Leucine biosynthesis, 2-oxoisovalerate => 2-oxoisocaproate (module M00432, complete in this genome):
(1) 3-Methyl-2-oxobutanoic acid + Acetyl-CoA <=> alpha-Isopropylmalate. alpha-Isopropylmalate + CoA <=> Acetyl-CoA + 3-Methyl-2-oxobutanoic acid + H2O (R01213, EC 2.3.3.13). Catalysed by 2-isopropylmalate synthase: BA6348_09235, BA6348_20835.
(2) alpha-Isopropylmalate <=> (2R,3S)-3-Isopropylmalate. alpha-Isopropylmalate <=> 2-Isopropylmaleate + H2O (R03968, EC 4.2.1.33). Catalysed by 3-isopropylmalate/(R)-2-methylmalate dehydratase large subunit: leuC (BA6348_16425); 3-isopropylmalate/(R)-2-methylmalate dehydratase small subunit: leuD (BA6348_16430). Then: (2R,3S)-3-Isopropylmalate <=> 2-Isopropylmaleate + H2O (R04001, EC 4.2.1.33). Catalysed by 3-isopropylmalate/(R)-2-methylmalate dehydratase large subunit: leuC; 3-isopropylmalate/(R)-2-methylmalate dehydratase small subunit: leuD.
(3) (2R,3S)-3-Isopropylmalate => 4-Methyl-2-oxopentanoate. (2R,3S)-3-Isopropylmalate + NAD+ <=> (2S)-2-Isopropyl-3-oxosuccinate + NADH + H+ (R04426, EC 1.1.1.85). Catalysed by 3-isopropylmalate dehydrogenase: leuB (BA6348_20830). Then: 4-Methyl-2-oxopentanoate + CO2 <=> (2S)-2-Isopropyl-3-oxosuccinate (R01652). Non-enzymatic.

Pantothenate biosynthesis, valine/L-aspartate => pantothenate (module M00119, complete in this genome):
(1) L-Valine <=> 3-Methyl-2-oxobutanoic acid. Reaction R01214 (BA6348_20975), as in step 5 of module M00019.
(2) 3-Methyl-2-oxobutanoic acid <=> 2-Dehydropantoate. 5,10-Methylenetetrahydrofolate + 3-Methyl-2-oxobutanoic acid + H2O <=> Tetrahydrofolate + 2-Dehydropantoate (R01226, EC 2.1.2.11). Catalysed by 3-methyl-2-oxobutanoate hydroxymethyltransferase: panB (BA6348_16585).
(3) 2-Dehydropantoate <=> (R)-Pantoate. Reaction R02472.
(4) New starting compound: L-Aspartate <=> beta-Alanine. L-Aspartate <=> beta-Alanine + CO2 (R00489, EC 4.1.1.11). Catalysed by aspartate 1-decarboxylase: BA6348_16575.
(5) (R)-Pantoate + beta-Alanine <=> Pantothenate. Reaction R02473.

Cysteine biosynthesis, serine => cysteine (module M00021, complete in this genome):
(1) L-Serine <=> O-Acetyl-L-serine. L-Serine + Acetyl-CoA <=> O-Acetyl-L-serine + CoA (R00586, EC 2.3.1.30). Catalysed by serine O-acetyltransferase: cysE (BA6348_01650).
(2) O-Acetyl-L-serine + Hydrogen sulfide <=> L-Cysteine. O-Acetyl-L-serine + Hydrogen sulfide <=> L-Cysteine + Acetate (R00897, EC 2.5.1.47). Catalysed by cysteine synthase: cysK (BA6348_01880), cysK (BA6348_20315).

Tryptophan biosynthesis, chorismate => tryptophan (module M00023, partly present):
(1) Chorismate <=> Anthranilate. Chorismate + Ammonia <=> Anthranilate + Pyruvate + H2O (R00985, EC 4.1.3.27). Catalysed by anthranilate synthase component I: trpE (BA6348_16730). Alternatively: Chorismate + L-Glutamine <=> Anthranilate + Pyruvate + L-Glutamate (R00986, EC 4.1.3.27). Catalysed by anthranilate synthase component I: trpE.
(2) Anthranilate <=> N-(5-Phospho-D-ribosyl)anthranilate. N-(5-Phospho-D-ribosyl)anthranilate + Diphosphate <=> Anthranilate + 5-Phospho-alpha-D-ribose 1-diphosphate (R01073, EC 2.4.2.18). Catalysed by anthranilate phosphoribosyltransferase: trpD (BA6348_16725).
(3) N-(5-Phospho-D-ribosyl)anthranilate <=> 1-(2-Carboxyphenylamino)-1-deoxy-D-ribulose 5-phosphate (R03509, EC 5.3.1.24). Catalysed by phosphoribosylanthranilate isomerase: BA6348_16715.
(4) 1-(2-Carboxyphenylamino)-1-deoxy-D-ribulose 5-phosphate <=> Indoleglycerol phosphate. 1-(2-Carboxyphenylamino)-1-deoxy-D-ribulose 5-phosphate <=> Indoleglycerol phosphate + CO2 + H2O (R03508, EC 4.1.1.48). Catalysed by indole-3-glycerol phosphate synthase: BA6348_16720.
(5) Indoleglycerol phosphate <=> L-Tryptophan. L-Serine + Indoleglycerol phosphate <=> L-Tryptophan + D-Glyceraldehyde 3-phosphate + H2O (R02722, EC 4.2.1.20). Catalysed by tryptophan synthase alpha chain: BA6348_16705; tryptophan synthase beta chain: trpB (BA6348_10880), trpB (BA6348_16710).

Ornithine-ammonia cycle (module M00978, partly present):
(1) Ammonia <=> L-Glutamine. ATP + L-Glutamate + Ammonia <=> ADP + Orthophosphate + L-Glutamine (R00253, EC 6.3.1.2). Catalysed by glutamine synthetase: glnA (BA6348_06855), glnA (BA6348_13825).
(2) L-Glutamine <=> Carbamoyl phosphate. 2 ATP + L-Glutamine + HCO3- + H2O <=> 2 ADP + Orthophosphate + L-Glutamate + Carbamoyl phosphate (R00575, EC 6.3.5.5). Catalysed by carbamoyl-phosphate synthase large subunit: BA6348_05530, BA6348_09785, BA6348_12240; carbamoyl-phosphate synthase small subunit: BA6348_05525, BA6348_12235.
(3) Carbamoyl phosphate <=> L-Citrulline. Carbamoyl phosphate + L-Ornithine <=> Orthophosphate + L-Citrulline (R01398, EC 2.1.3.3). Catalysed by ornithine carbamoyltransferase: argF (BA6348_05535).
(4) L-Citrulline <=> N-(L-Arginino)succinate. ATP + L-Citrulline + L-Aspartate <=> AMP + Diphosphate + N-(L-Arginino)succinate (R01954, EC 6.3.4.5). Catalysed by argininosuccinate synthase: BA6348_05555.
(5) N-(L-Arginino)succinate <=> L-Arginine. N-(L-Arginino)succinate <=> Fumarate + L-Arginine (R01086, EC 4.3.2.1). Catalysed by argininosuccinate lyase: argH (BA6348_05560), argH (BA6348_08840).
(6) L-Arginine <=> CO2 + Ammonia. Reaction R13308.

Phenylalanine biosynthesis, chorismate => phenylpyruvate => phenylalanine (module M00024, partly present):
(1) Chorismate <=> Prephenate (R01715, EC 5.4.99.5). Catalysed by chorismate mutase: aroH (BA6348_16735); chorismate mutase: BA6348_19715; 3-deoxy-7-phosphoheptulonate synthase / chorismate mutase: BA6348_10095.
(2) Prephenate <=> Phenylpyruvate. Prephenate <=> Phenylpyruvate + H2O + CO2 (R01373, EC 4.2.1.51, 4.2.1.91). Catalysed by cyclohexadienyl dehydratase: BA6348_04230; prephenate dehydratase: BA6348_19695.
(3) Phenylpyruvate <=> L-Phenylalanine. L-Phenylalanine + 2-Oxoglutarate <=> Phenylpyruvate + L-Glutamate (R00694, EC 2.6.1.9). Catalysed by histidinol-phosphate aminotransferase: BA6348_16700.

Further reactions:
- 3-Oxo-OPC8-CoA <=> OPC6-CoA. OPC6-CoA + Acetyl-CoA <=> CoA + 3-Oxo-OPC8-CoA (R07891, EC 2.3.1.16). Catalysed by acetyl-CoA acyltransferase: BA6348_07000.
- 3-Oxo-OPC6-CoA <=> OPC4-CoA. OPC4-CoA + Acetyl-CoA <=> CoA + 3-Oxo-OPC6-CoA (R07895, EC 2.3.1.16). Catalysed by acetyl-CoA acyltransferase: BA6348_07000.
- 3-Oxo-OPC4-CoA <=> (+)-7-Isojasmonic acid CoA. (+)-7-Isojasmonic acid CoA + Acetyl-CoA <=> CoA + 3-Oxo-OPC4-CoA (R07899, EC 2.3.1.16). Catalysed by acetyl-CoA acyltransferase: BA6348_07000.
- Acetyl-CoA <=> Acetoacetyl-CoA. 2 Acetyl-CoA <=> CoA + Acetoacetyl-CoA (R00238, EC 2.3.1.16, 2.3.1.9). Catalysed by acetyl-CoA C-acetyltransferase: BA6348_04770, BA6348_04990, BA6348_06490, BA6348_18100, BA6348_20530; acetyl-CoA acyltransferase: BA6348_07000.
- trans-Anhydromevalonate 5-phosphate <=> Isopentenyl phosphate. trans-Anhydromevalonate 5-phosphate <=> Isopentenyl phosphate + CO2 (R12895, EC 4.1.1.126). Catalysed by flavin prenyltransferase: BA6348_16770.
- (1R,6R)-6-Hydroxy-2-succinylcyclohexa-2,4-diene-1-carboxylate <=> 2-Succinylbenzoate. 2-Succinylbenzoate + H2O <=> (1R,6R)-6-Hydroxy-2-succinylcyclohexa-2,4-diene-1-carboxylate (R04031, EC 4.2.1.113). Catalysed by o-succinylbenzoate synthase: menC (BA6348_00740), menC (BA6348_10285).
- (S)-4-Amino-5-oxopentanoate <=> 5-Aminolevulinate. 5-Aminolevulinate <=> (S)-4-Amino-5-oxopentanoate (R02272, EC 5.4.3.8). Catalysed by glutamate-1-semialdehyde 2,1-aminomutase: hemL (BA6348_19940), BA6348_23700.
- Hydroxymethylbilane <=> Uroporphyrinogen III. Hydroxymethylbilane <=> Uroporphyrinogen III + H2O (R03165, EC 4.2.1.75). Catalysed by uroporphyrinogen III methyltransferase / synthase: cobA (BA6348_09650).
- Coproporphyrinogen III <=> Protoporphyrinogen IX. Coproporphyrinogen III + 2 S-Adenosyl-L-methionine <=> Protoporphyrinogen IX + 2 CO2 + 2 L-Methionine + 2 5'-Deoxyadenosine (R06895, EC 1.3.98.3). Catalysed by oxygen-independent coproporphyrinogen III oxidase: BA6348_19550.
- Protoporphyrin <=> Heme. Protoporphyrin + Fe2+ <=> Heme + 2 H+ (R00310, EC 4.98.1.1). Catalysed by protoporphyrin/coproporphyrin ferrochelatase: hemH (BA6348_19895).
- 2-Phosphoglycolate <=> Glycolate. 2-Phosphoglycolate + H2O <=> Glycolate + Orthophosphate (R01334, EC 3.1.3.18). Catalysed by phosphoglycolate phosphatase: BA6348_01710, BA6348_07370, BA6348_25075.
- Hydrogen peroxide <=> Oxygen. 2 Hydrogen peroxide <=> Oxygen + 2 H2O (R00009, EC 1.11.1.6). Catalysed by catalase: BA6348_14905.
- Glycine <=> L-Serine. 5,10-Methylenetetrahydrofolate + Glycine + H2O <=> Tetrahydrofolate + L-Serine (R00945, EC 2.1.2.1). Catalysed by glycine hydroxymethyltransferase: BA6348_04935.
- Hydroxypyruvate <=> D-Glycerate. D-Glycerate + NAD+ <=> Hydroxypyruvate + NADH + H+ (R01388, EC 1.1.1.26). Catalysed by glyoxylate reductase: BA6348_07540.
- Glycine <=> Ammonia. Glycine + Tetrahydrofolate + NAD+ <=> 5,10-Methylenetetrahydrofolate + Ammonia + CO2 + NADH + H+ (R01221, EC 1.4.1.27). Catalysed by glycine cleavage system P protein (glycine dehydrogenase) subunit 1: BA6348_17600; glycine cleavage system P protein (glycine dehydrogenase) subunit 2: BA6348_17595; dihydrolipoyl dehydrogenase: lpdA (BA6348_03505), lpdA (BA6348_13950), lpdA (BA6348_14975), lpdA (BA6348_17270); glycine cleavage system T protein (aminomethyltransferase): gcvT (BA6348_17605); glycine cleavage system H protein: gcvH (BA6348_07145).
- GTP <=> 2,5-Diamino-6-(5-phospho-D-ribosylamino)pyrimidin-4(3H)-one. GTP + 4 H2O <=> Formate + 2,5-Diamino-6-(5-phospho-D-ribosylamino)pyrimidin-4(3H)-one + 2 Orthophosphate (R00425, EC 3.5.4.25). Catalysed by 3,4-dihydroxy 2-butanone 4-phosphate synthase / GTP cyclohydrolase II: BA6348_07385.
- 2,5-Diamino-6-(5-phospho-D-ribosylamino)pyrimidin-4(3H)-one <=> 5-Amino-6-(5'-phosphoribosylamino)uracil. 2,5-Diamino-6-(5-phospho-D-ribosylamino)pyrimidin-4(3H)-one + H2O <=> 5-Amino-6-(5'-phosphoribosylamino)uracil + Ammonia (R03459, EC 3.5.4.26). Catalysed by diaminohydroxyphosphoribosylaminopyrimidine deaminase / 5-amino-6-(5-phosphoribosylamino)uracil reductase: ribD (BA6348_07375).
- 5-Amino-6-(5'-phosphoribosylamino)uracil <=> 5-Amino-6-(5'-phospho-D-ribitylamino)uracil. 5-Amino-6-(5'-phospho-D-ribitylamino)uracil + NADP+ <=> 5-Amino-6-(5'-phosphoribosylamino)uracil + NADPH + H+ (R03458, EC 1.1.1.193). Catalysed by diaminohydroxyphosphoribosylaminopyrimidine deaminase / 5-amino-6-(5-phosphoribosylamino)uracil reductase: ribD.
- D-Ribulose 5-phosphate <=> L-3,4-Dihydroxybutan-2-one 4-phosphate. D-Ribulose 5-phosphate <=> L-3,4-Dihydroxybutan-2-one 4-phosphate + Formate (R07281, EC 4.1.99.12). Catalysed by 3,4-dihydroxy 2-butanone 4-phosphate synthase / GTP cyclohydrolase II: BA6348_07385.
- Riboflavin <=> FMN. ATP + Riboflavin <=> ADP + FMN (R00549, EC 2.7.1.26). Catalysed by riboflavin kinase / FMN adenylyltransferase: BA6348_13475.
- FMN <=> FAD. ATP + FMN <=> Diphosphate + FAD (R00161, EC 2.7.7.2). Catalysed by riboflavin kinase / FMN adenylyltransferase: BA6348_13475.
- Demethylmenaquinol <=> Menaquinol. Demethylmenaquinol + S-Adenosyl-L-methionine <=> Menaquinol + S-Adenosyl-L-homocysteine (R09736, EC 2.1.1.163). Catalysed by demethylmenaquinone methyltransferase / 2-methoxy-6-polyprenyl-1,4-benzoquinol methylase: BA6348_16780.
- 4-Hydroxybenzoate + all-trans-Polyprenyl diphosphate <=> 4-Hydroxy-3-polyprenylbenzoate. all-trans-Polyprenyl diphosphate + 4-Hydroxybenzoate <=> 4-Hydroxy-3-polyprenylbenzoate + Diphosphate (R05000, EC 2.5.1.39). Catalysed by 4-hydroxybenzoate polyprenyltransferase: BA6348_16775.
- 4-Hydroxy-3-polyprenylbenzoate <=> 2-Polyprenylphenol. 2-Polyprenylphenol + CO2 <=> 4-Hydroxy-3-polyprenylbenzoate (R04985, EC 4.1.1.98). Catalysed by flavin prenyltransferase: BA6348_16770.
- 2-Methoxy-6-all-trans-polyprenyl-1,4-benzoquinol <=> 5-Methoxy-2-methyl-3-(all-trans-polyprenyl)benzene-1,4-diol. S-Adenosyl-L-methionine + 2-Methoxy-6-all-trans-polyprenyl-1,4-benzoquinol <=> S-Adenosyl-L-homocysteine + 5-Methoxy-2-methyl-3-(all-trans-polyprenyl)benzene-1,4-diol (R09737, EC 2.1.1.201). Catalysed by demethylmenaquinone methyltransferase / 2-methoxy-6-polyprenyl-1,4-benzoquinol methylase: BA6348_16780.
- D-Mannose 6-phosphate <=> D-Mannose 1-phosphate (R01818, EC 5.4.2.8). Catalysed by mannose-1-phosphate guanylyltransferase / phosphomannomutase: BA6348_12175.
- D-Mannose 1-phosphate <=> GDP-mannose. GTP + D-Mannose 1-phosphate <=> Diphosphate + GDP-mannose (R00885, EC 2.7.7.13). Catalysed by mannose-1-phosphate guanylyltransferase / phosphomannomutase: BA6348_12175.
- D-Glyceraldehyde 3-phosphate + Pyruvate <=> 1-Deoxy-D-xylulose 5-phosphate. Pyruvate + D-Glyceraldehyde 3-phosphate <=> 1-Deoxy-D-xylulose 5-phosphate + CO2 (R05636, EC 2.2.1.7). Catalysed by 1-deoxy-D-xylulose-5-phosphate synthase: BA6348_17385.
- 4-(Cytidine 5'-diphospho)-2-C-methyl-D-erythritol <=> 2-Phospho-4-(cytidine 5'-diphospho)-2-C-methyl-D-erythritol. 4-(Cytidine 5'-diphospho)-2-C-methyl-D-erythritol + ATP <=> 2-Phospho-4-(cytidine 5'-diphospho)-2-C-methyl-D-erythritol + ADP (R05634, EC 2.7.1.148). Catalysed by 4-diphosphocytidyl-2-C-methyl-D-erythritol kinase: BA6348_02370.
- Uroporphyrinogen III <=> Precorrin 2. 2 S-Adenosyl-L-methionine + Uroporphyrinogen III <=> 2 S-Adenosyl-L-homocysteine + Precorrin 2 (R03194, EC 2.1.1.107). Catalysed by uroporphyrin-III C-methyltransferase: cobA (BA6348_22585); uroporphyrinogen III methyltransferase / synthase: cobA.
- Anthraniloyl-CoA <=> 2-Methylquinolin-4-ol. Anthraniloyl-CoA + 2 Malonyl-CoA <=> 2-Methylquinolin-4-ol + 3 CO2 + 3 CoA (R12049, EC 2.3.1.-). Catalysed by acyl carrier protein: acpP (BA6348_12990).
- Indoleglycerol phosphate <=> Indole. Indoleglycerol phosphate <=> Indole + D-Glyceraldehyde 3-phosphate (R02340, EC 4.2.1.20). Catalysed by tryptophan synthase alpha chain: BA6348_16705; tryptophan synthase beta chain: trpB.
- L-Methionine <=> S-Adenosyl-L-methionine. Orthophosphate + Diphosphate + S-Adenosyl-L-methionine <=> ATP + L-Methionine + H2O (R00177, EC 2.5.1.6). Catalysed by S-adenosylmethionine synthetase: BA6348_05320.
- 2-[(L-Alanin-3-ylcarbamoyl)methyl]-2-hydroxybutanedioate <=> 2-[(2-Aminoethylcarbamoyl)methyl]-2-hydroxybutanedioate. 2-[(L-Alanin-3-ylcarbamoyl)methyl]-2-hydroxybutanedioate <=> 2-[(2-Aminoethylcarbamoyl)methyl]-2-hydroxybutanedioate + CO2 (R12309, EC 4.1.1.117). Catalysed by 2-[(L-alanin-3-ylcarbamoyl)methyl]-2-hydroxybutanedioate decarboxylase: BA6348_15320.
- Amylose <=> Starch (R02110, EC 2.4.1.18). Catalysed by 1,4-alpha-glucan branching enzyme: BA6348_12170.
- D-Glucose 1-phosphate <=> dTDP-glucose. dTTP + D-Glucose 1-phosphate <=> Diphosphate + dTDP-glucose (R02328, EC 2.7.7.24). Catalysed by glucose-1-phosphate thymidylyltransferase: BA6348_16495.
- dTDP-4-dehydro-beta-L-rhamnose <=> dTDP-L-rhamnose. dTDP-L-rhamnose + NADP+ <=> dTDP-4-dehydro-beta-L-rhamnose + NADPH + H+ (R02777, EC 1.1.1.133). Catalysed by dTDP-4-dehydrorhamnose reductase: BA6348_08875.
- L-Arogenate <=> L-Phenylalanine. L-Arogenate <=> L-Phenylalanine + H2O + CO2 (R00691, EC 4.2.1.51, 4.2.1.91). Catalysed by cyclohexadienyl dehydratase: BA6348_04230; prephenate dehydratase: BA6348_19695.
- Acyl-carrier protein + Malonyl-CoA <=> Malonyl-[acyl-carrier protein]. Malonyl-CoA + Acyl-carrier protein <=> CoA + Malonyl-[acyl-carrier protein] (R01626, EC 2.3.1.39). Catalysed by [acyl-carrier-protein] S-malonyltransferase: fabD (BA6348_12980).
- Acetyl-CoA <=> Malonyl-CoA. ATP + Acetyl-CoA + HCO3- <=> ADP + Orthophosphate + Malonyl-CoA (R00742, EC 6.4.1.2). Catalysed by acetyl-CoA carboxylase, biotin carboxylase subunit: BA6348_11820, accC (BA6348_15725), accC (BA6348_17440); acetyl-CoA carboxylase carboxyl transferase subunit alpha: BA6348_22085; acetyl-CoA carboxylase carboxyl transferase subunit beta: BA6348_22090; acetyl-CoA carboxylase biotin carboxyl carrier protein: BA6348_11825, BA6348_15730, accB (BA6348_15755), accB (BA6348_17445).
- Acetaldehyde <=> Acetate. Acetaldehyde + NAD+ + H2O <=> Acetate + NADH + H+ (R00710, EC 1.2.1.3). Catalysed by aldehyde dehydrogenase (NAD+): BA6348_15460.
- Acetate <=> Acetyl-CoA. ATP + Acetate + CoA <=> AMP + Diphosphate + Acetyl-CoA (R00235, EC 6.2.1.1). Catalysed by acetyl-CoA synthetase: BA6348_16115, BA6348_18520.
- Propanoyl-CoA + Acetyl-CoA <=> 2-Methylacetoacetyl-CoA. Propanoyl-CoA + Acetyl-CoA <=> CoA + 2-Methylacetoacetyl-CoA (R00927, EC 2.3.1.16). Catalysed by acetyl-CoA acyltransferase: BA6348_07000.
- Acetaldehyde <=> Acetate. Acetaldehyde + NADP+ + H2O <=> Acetate + NADPH + H+ (R00711, EC 1.2.1.-). Catalysed by aldehyde dehydrogenase: BA6348_04155.
- Malonyl-CoA <=> Dodecanoyl-[acyl-carrier protein]. Malonyl-CoA + Acetyl-CoA <=> Dodecanoyl-[acyl-carrier protein] (R11671). Catalysed by 3-oxoacyl-[acyl-carrier protein] reductase: fabG (BA6348_04195), BA6348_12985, BA6348_13590, BA6348_16455, BA6348_17740, BA6348_21000; enoyl-[acyl-carrier protein] reductase I: BA6348_10900; [acyl-carrier-protein] S-malonyltransferase: fabD.
- Oxaloacetate <=> Phosphoenolpyruvate. ATP + Oxaloacetate <=> ADP + Phosphoenolpyruvate + CO2 (R00341, EC 4.1.1.49). Catalysed by phosphoenolpyruvate carboxykinase (ATP): pckA (BA6348_07175).
- Heptaprenylglycerol <=> Diacetylheptaprenylglycerol. Heptaprenylglycerol + 2 Acetyl-CoA <=> Diacetylheptaprenylglycerol + 2 CoA (R12701, EC 2.3.1.-). Catalysed by heptaprenylglycerol acetyltransferase: BA6348_05670.
